One subsystem of 34062.3 (emmamglass/ProbioticsAndWomensHealth), a genome-scale metabolic model of Faucicola osloensis: 3 reactions and 4 genes.
The model file names no subsystems; reactions are grouped by the subsystem or pathway that their identifiers have in BiGG, VMH, KEGG or MetaCyc, so a group may be only a fragment of its pathway.
The model names genes by KEGG entries, such as vsc:VSVS12_00392. These are probably homologs, not this organism's own genes.

1. 4-epimerase, EC 5.1.3.2
   UDP-glucose ⇌ UDP-galactose  (cytosol)
   Genes: vsc:VSVS12_00392 or mos:AXE82_05585

2. UDP-D-galactopyranose furanomutase, EC 5.4.99.9
   UDP-galactose ⇌ UDP-D-galacto-1,4-furanose  (cytosol)
   Genes: mos:AXE82_01925

3. Lactose galactohydrolase, EC 3.2.1.108
   beta-Lactose + H2O ⇌ beta D-Galactose + ALPHA-D-GLUCOSE  (cytosol)
   Genes: lrs:PX52LOC_03356

Subsystem: Galactose metabolism